Phenylalanine metabolism in an organism or community that the file does not name
Subsystem of unknown_taxon_SEED_model (freiburgermsu/CommScores), a genome-scale metabolic model of an organism or community that the file does not name. It holds 12 reactions and 54 genes.
The model file names no subsystems; reactions are grouped by the subsystem or pathway that their identifiers have in BiGG, VMH, KEGG or MetaCyc, so a group may be only a fragment of its pathway.

1. 2-phenylacetamide amidohydrolase (rxn01843_c0), EC 3.5.1.4
   H2O + H+ + 2-Phenylacetamide <=> NH3 + PACT  (cytosol)
   Genes: PR1_S14_assembly.RAST.CDS.2039 or PR1_S14_assembly.RAST.CDS.2039_mRNA or PR1_S14_assembly.RAST.CDS.3581

2. acetaldehyde:NAD+ oxidoreductase (CoA-acetylating) (rxn00171_c0), EC 1.2.1.10
   NAD + CoA + Acetaldehyde <=> NADH + Acetyl-CoA + H+  (cytosol)
   Genes: PR1_S14_assembly.RAST.CDS.1474 or PR1_S14_assembly.RAST.CDS.1474_mRNA or PR1_S14_assembly.RAST.CDS.2042 or PR1_S14_assembly.RAST.CDS.2042_mRNA or PR1_S14_assembly.RAST.CDS.2836 or PR1_S14_assembly.RAST.CDS.2836_mRNA or PR1_S14_assembly.RAST.CDS.3442 or PR1_S14_assembly.RAST.CDS.3547 or PR1_S14_assembly.RAST.CDS.3547_mRNA or PR1_S14_assembly.RAST.CDS.4014 or PR1_S14_assembly.RAST.CDS.5099 or PR1_S14_assembly.RAST.CDS.5099_mRNA

3. 3 hydroxy 3 4 hydroxy 3 methoxyphenylpropionyl CoA vanillin lyase acetyl CoA forming (rxn04025_c0), EC 4.1.2.41
   4-Hydroxy-3-methoxyphenyl-beta-hydroxypropionyl-CoA <=> Acetyl-CoA + H+ + Vanillin  (cytosol)
   Genes: PR1_S14_assembly.RAST.CDS.2222 or PR1_S14_assembly.RAST.CDS.2222_mRNA

4. Succinyl-CoA:acetyl-CoA C-acyltransferase (rxn00598_c0), EC 2.3.1.-, 2.3.1.16, 2.3.1.174
   Acetyl-CoA + 5 H+ + Succinyl-CoA => CoA + 3-Oxoadipyl-CoA  (cytosol)
   Genes: PR1_S14_assembly.RAST.CDS.1432 or PR1_S14_assembly.RAST.CDS.1432_mRNA

5. (S)-3-hydroxyacyl-CoA:NAD+ oxidoreductase (rxn04750_c0), EC 1.1.1.157, 1.1.1.35
   NAD + 4 H+ + (3S)-3-Hydroxyadipyl-CoA <=> NADH + 3-Oxoadipyl-CoA  (cytosol)
   Genes: PR1_S14_assembly.RAST.CDS.3422 or PR1_S14_assembly.RAST.CDS.4623

6. L Phenylalanine tetrahydrobiopterin oxygen oxidoreductase 4 hydroxylating (rxn01315_c0), EC 1.14.16.1
   O2 + L-Phenylalanine + Tetrahydrobiopterin => H2O + L-Tyrosine + Dihydrobiopterin  (cytosol)
   Genes: PR1_S14_assembly.RAST.CDS.5356 or PR1_S14_assembly.RAST.CDS.5356_mRNA

7. 2E 3 3 hydroxyphenylprop 2 enoate NADH oxygen oxidoreductase 2 hydroxylating (rxn04602_c0), EC 1.14.13.127
   NADH + O2 + H+ + 3-Coumaric acid => H2O + NAD + 2,3-dihydroxicinnamic acid  (cytosol)
   Genes: (PR1_S14_assembly.RAST.CDS.2855 or PR1_S14_assembly.RAST.CDS.2855_mRNA) or (PR1_S14_assembly.RAST.CDS.2319 or PR1_S14_assembly.RAST.CDS.2319_mRNA)

8. 2-oxopent-4-enoate hydratase (rxn01893_c0), EC 4.2.1.80
   H2O + Oxopent-4-enoate => 4-Hydroxy-2-oxovalerate  (cytosol)
   Genes: PR1_S14_assembly.RAST.CDS.2854 or PR1_S14_assembly.RAST.CDS.2854_mRNA

9. 3 3 hydroxyphenylpropanoate NADH oxygen oxidoreductase 2 hydroxylating (rxn04601_c0), EC 1.14.13.127
   NADH + O2 + H+ + Dihydro-3-coumaric acid => H2O + NAD + 2,3-Dihydroxyphenylpropanoate  (cytosol)
   Genes: (PR1_S14_assembly.RAST.CDS.2855 or PR1_S14_assembly.RAST.CDS.2855_mRNA) or (PR1_S14_assembly.RAST.CDS.2319 or PR1_S14_assembly.RAST.CDS.2319_mRNA)

10. L-Phenylalanine:2-oxoglutarate aminotransferase (rxn00493_c0), EC 2.6.1.1, 2.6.1.5, 2.6.1.57
   2-Oxoglutarate + L-Phenylalanine <=> L-Glutamate + Phenylpyruvate  (cytosol)
   Genes: (PR1_S14_assembly.RAST.CDS.1235 or PR1_S14_assembly.RAST.CDS.3069 or PR1_S14_assembly.RAST.CDS.3106 or PR1_S14_assembly.RAST.CDS.3374 or PR1_S14_assembly.RAST.CDS.4280 or PR1_S14_assembly.RAST.CDS.4280_mRNA or PR1_S14_assembly.RAST.CDS.4500 or PR1_S14_assembly.RAST.CDS.4500_mRNA or PR1_S14_assembly.RAST.CDS.5234 or PR1_S14_assembly.RAST.CDS.5358 or PR1_S14_assembly.RAST.CDS.5920 or PR1_S14_assembly.RAST.CDS.896) or PR1_S14_assembly.RAST.CDS.5890 or (PR1_S14_assembly.RAST.CDS.5053 or PR1_S14_assembly.RAST.CDS.5053_mRNA) or (PR1_S14_assembly.RAST.CDS.2701 or PR1_S14_assembly.RAST.CDS.2701_mRNA or PR1_S14_assembly.RAST.CDS.4702 or PR1_S14_assembly.RAST.CDS.4702_mRNA) or (PR1_S14_assembly.RAST.CDS.5358 or PR1_S14_assembly.RAST.CDS.5890) or (PR1_S14_assembly.RAST.CDS.1849 or PR1_S14_assembly.RAST.CDS.1849_mRNA)

11. Phenylpyruvate:oxygen oxidoreductase (hydroxylating,decarboxylating) (rxn00999_c0), EC 1.13.11.27
   O2 + Phenylpyruvate => CO2 + 2-Hydroxyphenylacetate  (cytosol)
   Genes: PR1_S14_assembly.RAST.CDS.2496 or PR1_S14_assembly.RAST.CDS.2496_mRNA or PR1_S14_assembly.RAST.CDS.2777 or PR1_S14_assembly.RAST.CDS.2777_mRNA

12. trans-feruloyl-CoA hydro-lyase (rxn04024_c0), EC 4.2.1.101
   H2O + H+ + Feruloyl-CoA <=> 4-Hydroxy-3-methoxyphenyl-beta-hydroxypropionyl-CoA  (cytosol)
   Genes: PR1_S14_assembly.RAST.CDS.2222 or PR1_S14_assembly.RAST.CDS.2222_mRNA